Starch and sucrose metabolism in Lactobacillus delbrueckii subsp bulgaricus ATCC 11842
Subsystem of AGORA2 Lactobacillus delbrueckii subsp bulgaricus ATCC 11842, a genome-scale metabolic model of Lactobacillus delbrueckii subsp bulgaricus ATCC 11842, version 2.01. It holds 5 reactions and 4 genes.
Reactions are grouped by the subsystem they have in other AGORA2 strains.

reaction | equation | compartment | EC | gene rule | PMID
BGLA: 1,4-beta-D-Glucan glucohydrolase | cellobiose + H2O => 2 D-glucose | cytoplasm | 3.2.1.21 | 390333.10.peg.50 | -
MADGBG: beta-glucosidase (methyl-alpha-D-glucoside) | H2O + alpha-Methyl-D-glucoside <=> D-glucose + methanol | cytoplasm | 3.2.1.21 | 390333.10.peg.50 | -
MBDGBG: beta-glucosidase | H2O + beta-Methylglucoside <=> D-glucose + methanol | cytoplasm | 3.2.1.21 | 390333.10.peg.50 | -
MALT: Alpha-Glucosidase | H2O + Maltose => 2 D-glucose | cytoplasm | 3.2.1.20 | 390333.10.peg.176 or 390333.10.peg.179 | -
MALT6PH: maltose-6-phosphate hydrolase | H2O + Maltose 6-phosphate => D-Glucose 6-phosphate + D-glucose | cytoplasm | 3.2.1.122 | 390333.10.peg.1666 | -

Genes: 390333.10.peg.50, 390333.10.peg.176, 390333.10.peg.179, 390333.10.peg.1666